342451.11 (emmamglass/PATHGENN): genome-scale metabolic model of Staphylococcus saprophyticus subsp. saprophyticus ATCC 15305 = NCTC 7292
File 342451.11.sbml in the GitHub repository emmamglass/PATHGENN.

The model has 1217 reactions, 1283 metabolites and 919 genes. Metabolites by compartment: cytosol 1235, extracellular 48.
The model file names no subsystems; reactions are grouped by the subsystem or pathway that their identifiers have in BiGG, VMH, KEGG or MetaCyc, so a group may be only a fragment of its pathway.

Subsystems (reactions, genes):
- Reactions with no subsystem: 108, 132
- Purine metabolism: 83, 82
- Pyrimidine metabolism: 67, 54
- Exchange and demand reactions: 49, 0
- Transport: 40, 0
- Fatty acid biosynthesis: 39, 21
- Glycolysis / Gluconeogenesis: 31, 53
- Cysteine and methionine metabolism: 30, 35
- Arginine and proline metabolism: 30, 40
- Glycine, serine and threonine metabolism: 27, 31
- Pentose phosphate pathway: 23, 36
- Porphyrin and chlorophyll metabolism: 22, 25
- Ubiquinone and other terpenoid-quinone biosynthesis: 21, 24
- Alanine, aspartate and glutamate metabolism: 20, 25
- Phenylalanine, tyrosine and tryptophan biosynthesis: 20, 24
- Metabolism of xenobiotics by cytochrome P450: 20, 7
- Fatty acid elongation: 19, 5
- Amino sugar and nucleotide sugar metabolism: 17, 20
- Nicotinate and nicotinamide metabolism: 16, 22
- Valine, leucine and isoleucine degradation: 16, 13
- Pyruvate metabolism: 16, 27
- Folate biosynthesis: 16, 15
- Valine, leucine and isoleucine biosynthesis: 16, 10
- Pantothenate and CoA biosynthesis: 15, 17
- Histidine metabolism: 15, 20
- Glycerophospholipid metabolism: 14, 18
- One carbon pool by folate: 13, 14
- Terpenoid backbone biosynthesis: 13, 9
- Galactose metabolism: 13, 17
- Citrate cycle (TCA cycle): 13, 14
- Methane metabolism: 12, 14
- Fructose and mannose metabolism: 12, 18
- Glyoxylate and dicarboxylate metabolism: 11, 22
- Tryptophan metabolism: 11, 13
- Thiamine metabolism: 11, 12
- Lysine biosynthesis: 11, 21
- Phenylalanine metabolism: 11, 19
- Starch and sucrose metabolism: 11, 17
- Pentose and glucuronate interconversions: 10, 17
- Riboflavin metabolism: 10, 19
- Benzoate degradation: 10, 13
- Drug metabolism - other enzymes: 10, 10
- Glycerolipid metabolism: 9, 17
- Glutathione metabolism: 8, 9
- Chlorocyclohexane and chlorobenzene degradation: 8, 7
- Selenocompound metabolism: 7, 25
- Xylene degradation: 7, 4
- Fluorobenzoate degradation: 7, 2
- Fatty Acid Degradation: 7, 14
- Peptidoglycan biosynthesis: 7, 10
- Vitamin B6 metabolism: 7, 9
- Limonene and pinene degradation: 6, 11
- Inositol phosphate metabolism: 6, 8
- Propanoate metabolism: 6, 8
- Butanoate metabolism: 6, 5
- Glucosinolate biosynthesis: 6, 1
- beta-Alanine metabolism: 5, 9
- Naphthalene degradation: 5, 6
- D-Alanine metabolism: 4, 7
- Nitrogen metabolism: 4, 9
- Primary bile acid biosynthesis: 4, 1
- Chloroalkane and chloroalkene degradation: 4, 9
- Sulfur metabolism: 4, 10
- Drug metabolism - cytochrome P450: 4, 7
- Biotin metabolism: 4, 4
- Aminobenzoate degradation: 4, 6
- Geraniol degradation: 4, 2
- Nitrotoluene degradation: 4, 3
- Ascorbate and aldarate metabolism: 3, 6
- Streptomycin biosynthesis: 3, 9
- Styrene degradation: 3, 5
- D-Arginine and D-ornithine metabolism: 3, 2
- D-Glutamine and D-glutamate metabolism: 3, 4
- Cyanoamino acid metabolism: 3, 3
- Taurine and hypotaurine metabolism: 3, 4
- Sphingolipid metabolism: 3, 4
- Synthesis and degradation of ketone bodies: 3, 4
- alpha-Linolenic acid metabolism: 3, 1
- Carbon fixation in photosynthetic organisms: 2, 4
- Caprolactam degradation: 2, 7
- Arachidonic acid metabolism: 2, 2
- Lipopolysaccharide biosynthesis: 2, 2
- Tyrosine metabolism: 2, 6
- Toluene degradation: 2, 1
- Phenylpropanoid biosynthesis: 2, 3
- Aminoacyl-tRNA biosynthesis: 2, 3
- Lipoic acid metabolism: 2, 3
- Steroid biosynthesis: 2, 1
- molybdenum cofactor biosynthesis: 2, 5
- Biosynthesis of type II polyketide products: 2, 1
- Lysine degradation: 2, 2
- Biosynthesis of unsaturated fatty acids: 1, 6
- Biosynthesis of ansamycins: 1, 2
- citrate lyase activation: 1, 1
- Butirosin and neomycin biosynthesis: 1, 3
- trehalose degradation I (low osmolarity): 1, 1
- superpathway of seleno-compound metabolism: 1, 3
- unsaturated, even numbered fatty acid beta-oxidation: 1, 1
- Retinol metabolism: 1, 5
- enterobacterial common antigen biosynthesis: 1, 1
- beta-alanine biosynthesis II: 1, 2
- glycerol degradation V: 1, 6
- Ether lipid metabolism: 1, 1
- base-degraded thiamine salvage: 1, 1
- fatty acid beta-oxidation II (peroxisome): 1, 1
- C5-Branched dibasic acid metabolism: 1, 2
- cyanate degradation: 1, 2
- lactose degradation II: 1, 2
- pyruvate fermentation to acetate and lactate I: 1, 5
- Carbon fixation pathways in prokaryotes: 1, 1
- superpathway of cytosolic glycolysis (plants), pyruvate dehydrogenase and TCA cycle: 1, 4
- Steroid hormone biosynthesis: 1, 1
- ribose phosphorylation: 1, 1
- Phosphonate and phosphinate metabolism: 1, 1
- superpathway of ergosterol biosynthesis I: 1, 1
- Dioxin degradation: 1, 1
- Polycyclic aromatic hydrocarbon degradation: 1, 1
- Polyketide sugar unit biosynthesis: 1, 1
- Steroid degradation: 1, 1
- Ethylbenzene degradation: 1, 1
- Biosynthesis of 12-, 14- and 16-membered macrolides: 1, 1
- N-Glycan biosynthesis: 1, 1
- iron reduction and absorption: 1, 0
- poly(ribitol phosphate) wall teichoic acid biosynthesis I (B. subtilis): 1, 0
- rubber biosynthesis: 1, 0
- nitrate reduction I (denitrification): 1, 0
- L-lysine biosynthesis I: 1, 0
- L-methionine biosynthesis IV (archaea): 1, 0
- nitrite-dependent anaerobic methane oxidation: 1, 0
- 1,3-propanediol biosynthesis (engineered): 1, 0
- hydrogen production I: 1, 0
- assimilatory sulfate reduction II: 1, 0
- nitrogen fixation II (flavodoxin): 1, 0

Biomass reaction Biomass Reaction: 0.4 Protein biosynthesis + 0.15 RNA transcription + 0.05 DNA replication + 0.05 Lipid + 0.2 Cell Wall polymer + 0.2 Cofactor Pool + 20 H2O + 20 ATP => Biomass + 20 ADP + 20 Phosphate